A KEGG organism pathway
Organism: Pseudomonas aeruginosa PAO581 (Prokaryotes > Bacteria > other Gammaproteobacteria > Pseudomonas)
Derived from the reference map by orthology, which does not show that the pathway is active here.

## Reaction sequence 1
Step 1: Nitrate => Nitrite. Nitrite + Acceptor + H2O <=> Nitrate + Reduced acceptor (R00798, EC 1.7.99.-). Catalysed by nitrate reductase / nitrite oxidoreductase, alpha subunit: M801_3867; nitrate reductase / nitrite oxidoreductase, beta subunit: narH (M801_3866); assimilatory nitrate reductase catalytic subunit: M801_1826; nitrate reductase gamma subunit: narI (M801_3864); nitrate reductase (cytochrome): napA (M801_1212); nitrate reductase (cytochrome), electron transfer subunit: napB (M801_1211).
- Alternative to step 1: Nitrate => Nitrite. 2 Ferrocytochrome + Nitrate <=> 2 Ferricytochrome + Nitrite + H2O (R03071, EC 1.9.6.1). Catalysed by nitrate reductase (cytochrome): napA.
Step 2: Nitrite => Nitric oxide. Nitric oxide + H2O + Ferricytochrome c <=> Nitrite + Ferrocytochrome c + H+ (R00783, EC 1.7.2.1). Catalysed by nitrite reductase (NO-forming) / hydroxylamine reductase: nirS (M801_531). Alternatively: Nitric oxide + H2O + Oxidized azurin <=> Nitrite + Reduced azurin + H+ (R00785, EC 1.7.2.1). Catalysed by nitrite reductase (NO-forming) / hydroxylamine reductase: nirS.
Step 3: Nitric oxide => Nitrous oxide. 2 Nitric oxide + 2 Ferrocytochrome c + 2 H+ <=> Nitrous oxide + 2 Ferricytochrome c + H2O (R00294, EC 1.7.2.5). Catalysed by nitric oxide reductase subunit C: norC (M801_535); nitric oxide reductase subunit B: norB (M801_536).
Step 4: Nitrous oxide => Nitrogen. Nitrogen + 2 Ferricytochrome c + H2O <=> Nitrous oxide + 2 Ferrocytochrome c + 2 H+ (R02804, EC 1.7.2.4). Catalysed by nitrous-oxide reductase: nosZ (M801_3377).

## Reaction sequence 2
Step 1: Nitrate => Nitrite. Reaction R00798 (M801_3867, narH, M801_1826, narI, napA, napB), as in step 1 of reaction sequence 1. Alternatively: Nitrate + Hydroquinone <=> Nitrite + Quinone + H2O (R09497, EC 1.7.5.1). Catalysed by nitrate reductase / nitrite oxidoreductase, alpha subunit: M801_3867; nitrate reductase / nitrite oxidoreductase, beta subunit: narH; nitrate reductase gamma subunit: narI. Alternatively: Reaction R03071 (napA), as in the alternative to step 1 of reaction sequence 1.
Step 2: Nitrite => Ammonia. Ammonia + 3 NAD+ + 2 H2O <=> Nitrite + 3 NADH + 3 H+ (R00787, EC 1.7.1.4). Catalysed by nitrite reductase [NAD(P)H] small subunit: nirD (M801_1827); nitrite reductase [NAD(P)H] large subunit: nirB (M801_1828).

This pathway is Nitrogen cycle - Pseudomonas aeruginosa PAO581.
KEGG pathway paeo01310
Class: Pathway map

This map is essentially the same as map00910 Nitrogen metabolism, but an emphasis here is how chemical compounds are transformed as a biogeochemical cycle and how different microorganisms are involved in specific transformation processes represented by KEGG module M numbers. They include: nitrogen fixation of converting atmospheric nitrogen to ammonia by diazotrophs, such as Rhizobium and Klebsiella, nitrification or oxidation of ammonia to nitrite and nitrate by denitrifying bacteria, such as Nitrosospira, denitrification or reduction of nitrate ultimately to molecular nitrogen by denitrifying bacteria, such as Pseudomonas, dissimilatory nitrate reduction from nitrate to ammonia by many bacteria including Enterobacteria, and annamox or anaerobic ammonium oxidation for conversion of nitrite and ammonium ion directly to molecular nitrogen by certain Planctomycetota. In the nitrogen cycle, eukaryotes are involved only in the energy-consuming assimilatory nitrate reduction. More details of organism groups responsible for each transformation step can be viewed from Taxonomy mapping.

## Modules complete in this genome
- Denitrification, nitrate => nitrogen (M00529)
- Assimilatory nitrate reduction, nitrate => ammonia (M00531)
